Cardiolipin Biosynthesis CL(i-12:0/i-13:0/i-18:0/19:0) (PW390466)

Organism: Homo sapiens
Category: Metabolic

Reactions among these elements
1. Dihydroxyacetone phosphate + NADH => Glycerol 3-phosphate + NAD; catalysed by Glycerol-3-phosphate dehydrogenase [NAD(+)], cytoplasmic (GPD1)
2. Isododecanoyl-CoA + Glycerol 3-phosphate => Coenzyme A + LysoPA(i-12:0/0:0); catalysed by Glycerol-3-phosphate acyltransferase (GPAM)
3. LysoPA(i-12:0/0:0) + Isotridecanoyl-CoA => PA(i-12:0/i-13:0) + Coenzyme A; catalysed by 1-Acyl-sn-glycerol-3-phosphate acyltransferase epsilon (AGPAT5)
4. Cytidine triphosphate + PA(i-12:0/i-13:0) => Pyrophosphate + CDP-DG(i-12:0/i-13:0); catalysed by Phosphatidate cytidylyltransferase 2 (CDS2)
5. CDP-DG(i-12:0/i-13:0) + Glycerol 3-phosphate => PGP(i-12:0/i-13:0) + Cytidine monophosphate; catalysed by CDP-diacylglycerol--glycerol-3-phosphate 3-phosphatidyltransferase, mitochondrial (PGS1)

Proteins
Glycerol-3-phosphate dehydrogenase [NAD(+)], cytoplasmic (GPD1, P21695); 1-Acyl-sn-glycerol-3-phosphate acyltransferase epsilon (AGPAT5, Q9NUQ2); Phosphatidate cytidylyltransferase 2 (CDS2, O95674); CDP-diacylglycerol--glycerol-3-phosphate 3-phosphatidyltransferase, mitochondrial (PGS1, Q32NB8); Phosphatidylglycerophosphatase and protein-tyrosine phosphatase 1 (PTPMT1, Q8WUK0); Cardiolipin synthase (CRLS1, Q9UJA2); Glycerol-3-phosphate acyltransferase

Genes in the diagram
GPAM

Metabolites
CDP-DG(i-12:0/i-13:0); Coenzyme A; Cytidine monophosphate; Cytidine triphosphate; Dihydroxyacetone phosphate; Glycerol 3-phosphate; Hydrogen Ion; Isododecanoyl-CoA; Isotridecanoyl-CoA; LysoPA(i-12:0/0:0); NAD; NADH; PA(i-12:0/i-13:0); PG(16:0/16:0); PGP(i-12:0/i-13:0); Phosphate; Pyrophosphate; Water

Summary
Cardiolipin (CL) is an important component of the inner mitochondrial membrane where it constitutes about 20% of the total lipid composition. It is essential for the optimal function of numerous enzymes that are involved in mitochondrial energy metabolism (Wikipedia). Cardiolipin biosynthesis occurs mainly in the mitochondria, but there also exists an alternative synthesis route for CDP-diacylglycerol that takes place in the endoplasmic reticulum. This second route may supplement this pathway. All membrane-localized enzymes are coloured dark green in the image. First, dihydroxyacetone phosphate (or glycerone phosphate) from glycolysis is used by the cytosolic enzyme glycerol-3-phosphate dehydrogenase [NAD(+)] to synthesize sn-glycerol 3-phosphate. Second, the mitochondrial outer membrane enzyme glycerol-3-phosphate acyltransferase esterifies an acyl-group to the sn-1 position of sn-glycerol 3-phosphate to form 1-acyl-sn-glycerol 3-phosphate (lysophosphatidic acid or LPA). Third, the enzyme 1-acyl-sn-glycerol-3-phosphate acyltransferase converts LPA into phosphatidic acid (PA or 1,2-diacyl-sn-glycerol 3-phosphate) by esterifying an acyl-group to the sn-2 position of the glycerol backbone. PA is then transferred to the inner mitochondrial membrane to continue cardiolipin synthesis. Fourth, magnesium-dependent phosphatidate cytidylyltransferase catalyzes the conversion of PA into CDP-diacylglycerol. Fifth, CDP-diacylglycerol--glycerol-3-phosphate 3-phosphatidyltransferase synthesizes phosphatidylglycerophosphate (PGP). Sixth, phosphatidylglycerophosphatase and protein-tyrosine phosphatase dephosphorylates PGP to form phosphatidylglycerol (PG). Last, cardiolipin synthase catalyzes the synthesis of cardiolipin by transferring a phosphatidyl group from a second CDP-diacylglycerol to PG. It requires a divalent metal cation cofactor.

References
PMID 16678169, PMID 21173190, PMID 22409430, PMID 16460752